AGORA2 Escherichia coli LCT EC52: Biotin metabolism
Organism: Escherichia coli LCT EC52
19 reactions and 12 genes.

1. 8-amino-7-oxononanoate synthase (AOXSr), EC 2.3.1.47
   L-alanine + H+ + Pimeloyl-CoA ⇌ 8-Amino-7-oxononanoate + CO2 + CoA  (cytosol)

2. adenosylmethionine-8-amino-7-oxononanoate transaminase (AMAOTr), EC 2.6.1.62
   8-Amino-7-oxononanoate + S-Adenosyl-L-methionine ⇌ S-Adenosyl-4-methylthio-2-oxobutanoate + 7,8-Diaminononanoate  (cytosol)
   Genes: 1258567.3.3084.peg

3. dethiobiotin synthase (DBTS), EC 6.3.3.3
   ATP + CO2 + 7,8-Diaminononanoate → ADP + Dethiobiotin + 3 H+ + phosphate  (cytosol)
   Genes: 1258567.3.3088.peg or 1258567.3.4017.peg

4. Biotin synthase (BTS4), EC 2.8.1.6
   S-Adenosyl-L-methionine + Dethiobiotin + Sulfur → Biotin + 5-Deoxyadenosine + H+ + L-methionine  (cytosol)
   Genes: 1258567.3.3085.peg

5. Biotin-amide amidohydrolase (BAAH)
   Biotin amide + H2O ⇌ Biotin + Ammonium  (cytosol)
   Genes: WP_001298411.1 or D833_RS0110830

6. Biotin sulfoxide reductase (BSORx), EC 1.-.-.-
   d-biotin d-sulfoxide + H+ + NADH → Biotin + H2O + NAD+  (cytosol)
   Genes: D833_RS0108625

7. Biotin sulfoxide reductase (BSORy), EC 1.-.-.-
   d-biotin d-sulfoxide + H+ + NADPH → Biotin + H2O + NADP+  (cytosol)
   Genes: D833_RS0108625

8. biotin-carboxyl-carrier-protein:carbon-dioxide ligase (ADP-forming) (BTNCLi)
   Holocarboxylase (biotin covalent bound to Lys residue of apoC) + ATP + Bicarbonate → ADP + Carboxybiotin-carboxyl-carrier protein + H+ + phosphate  (cytosol)
   Genes: (unknown gene and D833_RS0107035 and D833_RS0110915 and D833_RS0107040) or WP_000815579.1

9. Biotinidase (Biotin) (BTND1), EC 3.5.1.12
   Biocytin + H2O → Biotin + L-lysine  (cytosol)
   Genes: D833_RS0110830 or WP_001298411.1

10. Malonyl-CoA methyltransferase BioC (MALCOAMT), EC 2.1.1.197
   S-Adenosyl-L-methionine + Malonyl-CoA → S-Adenosyl-L-homocysteine + Malonyl-CoA methyl ester  (cytosol)

11. Malonyl-CoA condensation catalyzed by FabH (MALCOACD)
   H+ + Malonyl-[acyl-carrier protein] + Malonyl-CoA methyl ester → 3-ketoglutaryl-ACP methyl ester + CO2 + CoA  (cytosol)

12. 3-ketoacyl-ACP-reductase (FabG) (3OAACPR1)
   3-ketoglutaryl-ACP methyl ester + H+ + NADPH → 3-hydroxyglutaryl-ACP methyl ester + NADP+  (cytosol)

13. 3-hydroxyacyl-ACP-dehydratase (FabZ) (3HACPR1)
   3-hydroxyglutaryl-ACP methyl ester → Enoylglutaryl-ACP methyl ester + H2O  (cytosol)

14. Enoyl-ACP-reductase (FabI) (EACPR1)
   Enoylglutaryl-ACP methyl ester + H+ + NADPH → Glutaryl-ACP methyl ester + NADP+  (cytosol)

15. Glutaryl-ACP condensation catalyzed by FabB or FabF (GACPCD)
   Glutaryl-ACP methyl ester + H+ + Malonyl-[acyl-carrier protein] → 3-ketopimeloyl-ACP methyl ester + acyl carrier protein + CO2  (cytosol)

16. 3-ketoacyl-ACP-reductase (FabG) (3OAACPR2)
   3-ketopimeloyl-ACP methyl ester + H+ + NADPH → 3-hydroxypimeloyl-ACP methyl ester + NADP+  (cytosol)

17. 3-hydroxyacyl-ACP-dehydratase (FabZ) (3HACPR2)
   3-hydroxypimeloyl-ACP methyl ester → Enoylpimeloyl-ACP methyl ester + H2O  (cytosol)

18. Enoyl-ACP-reductase (FabI) (EACPR2)
   Enoylpimeloyl-ACP methyl ester + H+ + NADPH → NADP+ + Pimeloyl-ACP methyl ester  (cytosol)

19. Cleavage of ester from pimeloyl-ACP methyl ester (BioH) (PMACPME), EC 3.1.1.85
   H2O + Pimeloyl-ACP methyl ester → H+ + methanol + Pimeloyl-ACP  (cytosol)
   Genes: 1258567.3.1523_4.peg